One subsystem of KBase model GCF_000196115.1, a genome-scale metabolic model of Rhodopirellula baltica SH 1: 11 reactions and 13 genes.
The model file names no subsystems; reactions are grouped by the subsystem or pathway that their identifiers have in BiGG, VMH, KEGG or MetaCyc, so a group may be only a fragment of its pathway.

- 2-Oxoglutarate + L-histidinol-phosphate ⇌ L-Glutamate + imidazole acetol-phosphate in the cytosol. 5-Amino-2-oxopentanoate:2-oxoglutarate aminotransferase (EC 2.6.1.9), encoded by RB7661.
- ATP + PRPP → PPi + H+ + Phosphoribosyl-ATP in the cytosol. 1-(5-phospho-D-ribosyl)-ATP:diphosphate phospho-alpha-D-ribosyl-transferase (EC 2.4.2.17), encoded by RB5603.
- H2O + Phosphoribosyl-ATP → PPi + 2 H+ + Phosphoribosyl-AMP in the cytosol. Phosphoribosyl-ATP pyrophosphohydrolase (EC 3.6.1.31), encoded by RB11983 and RB5601.
- H2O + Phosphoribosyl-AMP ⇌ phosphoribosylformiminoaicar-phosphate in the cytosol. 1-(5-phospho-D-ribosyl)-AMP 1,6-hydrolase (EC 3.5.4.19), encoded by RB11983 and RB5601.
- H+ + phosphoribosylformiminoaicar-phosphate ⇌ phosphoribulosylformimino-AICAR-phosphate in the cytosol. N-(5'-Phospho-D-ribosylformimino)-5-amino-1- (5''-phospho-D-ribosyl)-4-imidazolecarboxamide ketol-isomerase (EC 5.3.1.16), encoded by RB8080.
- L-Glutamine + phosphoribulosylformimino-AICAR-phosphate → L-Glutamate + 2 H+ + D-erythro-imidazol-glycerol-phosphate + AICAR in the cytosol. Imidazole-glycerol-3-phosphate synthase (EC 2.4.2.-, 4.1.3.-, 4.3.2.10), encoded by RB9372 and RB10112.
- D-erythro-imidazol-glycerol-phosphate → H2O + imidazole acetol-phosphate in the cytosol. D-erythro-1-(Imidazol-4-yl)glycerol 3-phosphate hydro-lyase (EC 4.2.1.19), encoded by RB7662.
- H2O + L-histidinol-phosphate → Phosphate + L-Histidinol in the cytosol. L-Histidinol-phosphate phosphohydrolase (EC 3.1.3.15), encoded by RB1412.
- NAD + L-Histidinol ⇌ NADH + H+ + L-Histidinal in the cytosol. L-Histidinol:NAD+ oxidoreductase (EC 1.1.1.23), encoded by RB1584.
- H2O + NAD + L-Histidinal → NADH + 2 H+ + L-Histidine in the cytosol. L-Histidinal:NAD+ oxidoreductase (EC 1.1.1.23), encoded by RB1584.
- H2O + NAD + Imidazole acetaldehyde → NADH + 2 H+ + 4-Imidazoleacetate in the cytosol. Imidazole acetaldehyde:NAD+ oxidoreductase (EC 1.2.1.3), encoded by RB10172 and RB9262 and RB683.

Subsystem: Histidine metabolism